AGORA2 Streptococcus pneumoniae GA62331: Pyrimidine catabolism
Organism: Streptococcus pneumoniae GA62331
7 reactions and 7 genes.

- dCMP + H2O + H+ <=> dUMP + Ammonium in the cytosol. DCMP Deaminase (EC 3.5.4.12), encoded by CN35_RS07060. Rhea 22927; KEGG R01663; MetaNetX MNXR97185.
- Deoxycytidine + H2O + H+ => Deoxyuridine + Ammonium in the cytosol. Deoxycytidine Deaminase (EC 3.5.4.5), encoded by CN35_RS07515. Rhea 13436; KEGG R02485; MetaNetX MNXR97207.
- (S)-dihydroorotate + NAD+ => H+ + NADH + Orotate in the cytosol. NAD dependent dihydoorotic acid dehydrogenase, encoded by 1131630.3.1004_10.peg or 1131630.3.1005_11.peg.
- dUTP + H2O => dUMP + H+ + Diphosphate in the cytosol. DUTP Diphosphatase (EC 3.6.1.-, 3.6.1.23, 3.6.1.9), encoded by CN35_RS03780. Rhea 10251; KEGG R02100; MetaNetX MNXR97822.
- Cytidine + H2O + H+ => Ammonium + Uridine in the cytosol. Cytidine Deaminase (EC 3.5.4.5), encoded by CN35_RS07515. Rhea 16072; KEGG R01878; MetaNetX MNXR97039.
- phosphate + Uridine <=> alpha-D-Ribose 1-phosphate + uracil in the cytosol. Pyrimidine-Nucleoside Phosphorylase (Uracil) (EC 2.4.2.2, 2.4.2.3), encoded by CN35_RS07505 or CN35_RS04015. Rhea 24391; KEGG R01876; MetaNetX MNXR103377.
- cytosine + alpha-D-Ribose 1-phosphate <=> Cytidine + phosphate in the cytosol. pyrimidine nucleoside phosphorylase cytosine (EC 2.4.2.2), encoded by CN35_RS07505. MetaNetX MNXR4547.

Genes: CN35_RS07515, CN35_RS07060, 1131630.3.1004_10.peg, 1131630.3.1005_11.peg, CN35_RS03780, CN35_RS07505, CN35_RS04015